A KEGG organism pathway
Organism: Sphingobium sp. SYK-6 (Prokaryotes > Bacteria > Alphaproteobacteria > Sphingobium)
Projected from a reference pathway through KEGG orthologs, so not all of it need apply to this organism.

## Genes
folA (SLG_05410): dihydrofolate reductase [K00287; EC 1.5.1.3]
thyA (SLG_23420): thymidylate synthase [K00560; EC 2.1.1.45]
glyA (SLG_29740): glycine hydroxymethyltransferase [K00600; EC 2.1.2.1]
SLG_23390: 5-formyltetrahydrofolate cyclo-ligase [K01934; EC 6.3.3.2]

This pathway is Folate transport and metabolism - Sphingobium sp. SYK-6.
KEGG pathway ssy04981
Class: Organismal Systems > Digestive system
